Acyl-CoA hydrolysis in Homo sapiens (part 1 of 2)
Subsystem of ecModel (SysBioChalmers/EnzymeConstrained_humanModels), a genome-scale metabolic model of Homo sapiens. It holds 431 reactions and 8 genes.

1. HMR_3476
   formyl-CoA + H2O → CoA + formate + H+  (peroxisome)

2. HMR_3477
   formyl-CoA + H2O → CoA + formate + H+  (cytosol)

3. (arm)
   H2O + propanoyl-CoA → pmet_HMR_0154  (cytosol)
   Genes: ACOT7 or ACOT2 or ACOT9 or BAAT or ACOT4 or ACOT1 or ACOT6

4. (No1)
   8.4175e-07 prot_O00154 [extracellular] + pmet_HMR_0154 [cytosol] → CoA [cytosol] + H+ [cytosol] + propanoate [cytosol]
   Genes: ACOT7

5. (No2)
   8.4175e-07 prot_P49753 [extracellular] + pmet_HMR_0154 [cytosol] → CoA [cytosol] + H+ [cytosol] + propanoate [cytosol]
   Genes: ACOT2

6. (No3)
   pmet_HMR_0154 [cytosol] + 1.5964e-07 prot_Q9Y305 [extracellular] → CoA [cytosol] + H+ [cytosol] + propanoate [cytosol]
   Genes: ACOT9

7. (No4)
   8.4175e-07 prot_Q14032 [extracellular] + pmet_HMR_0154 [cytosol] → CoA [cytosol] + H+ [cytosol] + propanoate [cytosol]
   Genes: BAAT

8. (No5)
   8.4175e-07 prot_Q8N9L9 [extracellular] + pmet_HMR_0154 [cytosol] → CoA [cytosol] + H+ [cytosol] + propanoate [cytosol]
   Genes: ACOT4

9. (No6)
   8.4175e-07 prot_Q86TX2 [extracellular] + pmet_HMR_0154 [cytosol] → CoA [cytosol] + H+ [cytosol] + propanoate [cytosol]
   Genes: ACOT1

10. (No7)
   1.5964e-07 prot_Q3I5F7 [extracellular] + pmet_HMR_0154 [cytosol] → CoA [cytosol] + H+ [cytosol] + propanoate [cytosol]
   Genes: ACOT6

11. (arm)
   H2O + lauroyl-CoA → pmet_HMR_0189  (cytosol)
   Genes: ACOT7 or ACOT2 or BAAT or ACOT4 or ACOT1 or ACOT6

12. (No1)
   2.7421e-05 prot_O00154 [extracellular] + pmet_HMR_0189 [cytosol] → CoA [cytosol] + H+ [cytosol] + lauric acid [cytosol]
   Genes: ACOT7

13. (No2)
   2.7421e-05 prot_P49753 [extracellular] + pmet_HMR_0189 [cytosol] → CoA [cytosol] + H+ [cytosol] + lauric acid [cytosol]
   Genes: ACOT2

14. (No3)
   2.7421e-05 prot_Q14032 [extracellular] + pmet_HMR_0189 [cytosol] → CoA [cytosol] + H+ [cytosol] + lauric acid [cytosol]
   Genes: BAAT

15. (No4)
   2.7421e-05 prot_Q8N9L9 [extracellular] + pmet_HMR_0189 [cytosol] → CoA [cytosol] + H+ [cytosol] + lauric acid [cytosol]
   Genes: ACOT4

16. (No5)
   2.7421e-05 prot_Q86TX2 [extracellular] + pmet_HMR_0189 [cytosol] → CoA [cytosol] + H+ [cytosol] + lauric acid [cytosol]
   Genes: ACOT1

17. (No6)
   0.01462 prot_Q3I5F7 [extracellular] + pmet_HMR_0189 [cytosol] → CoA [cytosol] + H+ [cytosol] + lauric acid [cytosol]
   Genes: ACOT6

18. (arm)
   H2O + tridecanoyl-CoA → pmet_HMR_0193  (cytosol)
   Genes: ACOT7 or ACOT2 or BAAT or ACOT4 or ACOT1 or ACOT6

19. (No1)
   8.4175e-07 prot_O00154 [extracellular] + pmet_HMR_0193 [cytosol] → CoA [cytosol] + H+ [cytosol] + tridecylic acid [cytosol]
   Genes: ACOT7

20. (No2)
   8.4175e-07 prot_P49753 [extracellular] + pmet_HMR_0193 [cytosol] → CoA [cytosol] + H+ [cytosol] + tridecylic acid [cytosol]
   Genes: ACOT2

21. (No3)
   8.4175e-07 prot_Q14032 [extracellular] + pmet_HMR_0193 [cytosol] → CoA [cytosol] + H+ [cytosol] + tridecylic acid [cytosol]
   Genes: BAAT

22. (No4)
   8.4175e-07 prot_Q8N9L9 [extracellular] + pmet_HMR_0193 [cytosol] → CoA [cytosol] + H+ [cytosol] + tridecylic acid [cytosol]
   Genes: ACOT4

23. (No5)
   8.4175e-07 prot_Q86TX2 [extracellular] + pmet_HMR_0193 [cytosol] → CoA [cytosol] + H+ [cytosol] + tridecylic acid [cytosol]
   Genes: ACOT1

24. (No6)
   1.5964e-07 prot_Q3I5F7 [extracellular] + pmet_HMR_0193 [cytosol] → CoA [cytosol] + H+ [cytosol] + tridecylic acid [cytosol]
   Genes: ACOT6

25. (arm)
   H2O + myristoyl-CoA → pmet_HMR_0197  (cytosol)
   Genes: ACOT7 or ACOT2 or BAAT or ACOT4 or ACOT1 or ACOT6

26. (No1)
   8.4175e-07 prot_O00154 [extracellular] + pmet_HMR_0197 [cytosol] → CoA [cytosol] + H+ [cytosol] + myristic acid [cytosol]
   Genes: ACOT7

27. (No2)
   8.4175e-07 prot_P49753 [extracellular] + pmet_HMR_0197 [cytosol] → CoA [cytosol] + H+ [cytosol] + myristic acid [cytosol]
   Genes: ACOT2

28. (No3)
   8.4175e-07 prot_Q14032 [extracellular] + pmet_HMR_0197 [cytosol] → CoA [cytosol] + H+ [cytosol] + myristic acid [cytosol]
   Genes: BAAT

29. (No4)
   8.4175e-07 prot_Q8N9L9 [extracellular] + pmet_HMR_0197 [cytosol] → CoA [cytosol] + H+ [cytosol] + myristic acid [cytosol]
   Genes: ACOT4

30. (No5)
   8.4175e-07 prot_Q86TX2 [extracellular] + pmet_HMR_0197 [cytosol] → CoA [cytosol] + H+ [cytosol] + myristic acid [cytosol]
   Genes: ACOT1

31. (No6)
   1.41e-05 prot_Q3I5F7 [extracellular] + pmet_HMR_0197 [cytosol] → CoA [cytosol] + H+ [cytosol] + myristic acid [cytosol]
   Genes: ACOT6

32. (arm)
   (9E)-tetradecenoyl-CoA + H2O → pmet_HMR_0201  (cytosol)
   Genes: ACOT7 or ACOT2 or BAAT or ACOT4 or ACOT1 or ACOT6

33. (No1)
   8.4175e-07 prot_O00154 [extracellular] + pmet_HMR_0201 [cytosol] → (9E)-tetradecenoic acid [cytosol] + CoA [cytosol] + H+ [cytosol]
   Genes: ACOT7

34. (No2)
   8.4175e-07 prot_P49753 [extracellular] + pmet_HMR_0201 [cytosol] → (9E)-tetradecenoic acid [cytosol] + CoA [cytosol] + H+ [cytosol]
   Genes: ACOT2

35. (No3)
   8.4175e-07 prot_Q14032 [extracellular] + pmet_HMR_0201 [cytosol] → (9E)-tetradecenoic acid [cytosol] + CoA [cytosol] + H+ [cytosol]
   Genes: BAAT

36. (No4)
   8.4175e-07 prot_Q8N9L9 [extracellular] + pmet_HMR_0201 [cytosol] → (9E)-tetradecenoic acid [cytosol] + CoA [cytosol] + H+ [cytosol]
   Genes: ACOT4

37. (No5)
   8.4175e-07 prot_Q86TX2 [extracellular] + pmet_HMR_0201 [cytosol] → (9E)-tetradecenoic acid [cytosol] + CoA [cytosol] + H+ [cytosol]
   Genes: ACOT1

38. (No6)
   1.5964e-07 prot_Q3I5F7 [extracellular] + pmet_HMR_0201 [cytosol] → (9E)-tetradecenoic acid [cytosol] + CoA [cytosol] + H+ [cytosol]
   Genes: ACOT6

39. (arm)
   (7Z)-tetradecenoyl-CoA + H2O → pmet_HMR_0206  (cytosol)
   Genes: ACOT7 or ACOT2 or BAAT or ACOT4 or ACOT1 or ACOT6

40. (No1)
   8.4175e-07 prot_O00154 [extracellular] + pmet_HMR_0206 [cytosol] → (7Z)-tetradecenoic acid [cytosol] + CoA [cytosol] + H+ [cytosol]
   Genes: ACOT7

41. (No2)
   8.4175e-07 prot_P49753 [extracellular] + pmet_HMR_0206 [cytosol] → (7Z)-tetradecenoic acid [cytosol] + CoA [cytosol] + H+ [cytosol]
   Genes: ACOT2

42. (No3)
   8.4175e-07 prot_Q14032 [extracellular] + pmet_HMR_0206 [cytosol] → (7Z)-tetradecenoic acid [cytosol] + CoA [cytosol] + H+ [cytosol]
   Genes: BAAT

43. (No4)
   8.4175e-07 prot_Q8N9L9 [extracellular] + pmet_HMR_0206 [cytosol] → (7Z)-tetradecenoic acid [cytosol] + CoA [cytosol] + H+ [cytosol]
   Genes: ACOT4

44. (No5)
   8.4175e-07 prot_Q86TX2 [extracellular] + pmet_HMR_0206 [cytosol] → (7Z)-tetradecenoic acid [cytosol] + CoA [cytosol] + H+ [cytosol]
   Genes: ACOT1

45. (No6)
   1.5964e-07 prot_Q3I5F7 [extracellular] + pmet_HMR_0206 [cytosol] → (7Z)-tetradecenoic acid [cytosol] + CoA [cytosol] + H+ [cytosol]
   Genes: ACOT6

46. (arm)
   5-tetradecenoyl-CoA + H2O → pmet_HMR_0210  (cytosol)
   Genes: ACOT7 or ACOT2 or BAAT or ACOT4 or ACOT1 or ACOT6

47. (No1)
   8.4175e-07 prot_O00154 [extracellular] + pmet_HMR_0210 [cytosol] → CoA [cytosol] + H+ [cytosol] + physeteric acid [cytosol]
   Genes: ACOT7

48. (No2)
   8.4175e-07 prot_P49753 [extracellular] + pmet_HMR_0210 [cytosol] → CoA [cytosol] + H+ [cytosol] + physeteric acid [cytosol]
   Genes: ACOT2

49. (No3)
   8.4175e-07 prot_Q14032 [extracellular] + pmet_HMR_0210 [cytosol] → CoA [cytosol] + H+ [cytosol] + physeteric acid [cytosol]
   Genes: BAAT

50. (No4)
   8.4175e-07 prot_Q8N9L9 [extracellular] + pmet_HMR_0210 [cytosol] → CoA [cytosol] + H+ [cytosol] + physeteric acid [cytosol]
   Genes: ACOT4

51. (No5)
   8.4175e-07 prot_Q86TX2 [extracellular] + pmet_HMR_0210 [cytosol] → CoA [cytosol] + H+ [cytosol] + physeteric acid [cytosol]
   Genes: ACOT1

52. (No6)
   1.5964e-07 prot_Q3I5F7 [extracellular] + pmet_HMR_0210 [cytosol] → CoA [cytosol] + H+ [cytosol] + physeteric acid [cytosol]
   Genes: ACOT6

53. (arm)
   H2O + pentadecanoyl-CoA → pmet_HMR_0214  (cytosol)
   Genes: ACOT7 or ACOT2 or BAAT or ACOT4 or ACOT1 or ACOT6

54. (No1)
   8.4175e-07 prot_O00154 [extracellular] + pmet_HMR_0214 [cytosol] → CoA [cytosol] + H+ [cytosol] + pentadecylic acid [cytosol]
   Genes: ACOT7

55. (No2)
   8.4175e-07 prot_P49753 [extracellular] + pmet_HMR_0214 [cytosol] → CoA [cytosol] + H+ [cytosol] + pentadecylic acid [cytosol]
   Genes: ACOT2

56. (No3)
   8.4175e-07 prot_Q14032 [extracellular] + pmet_HMR_0214 [cytosol] → CoA [cytosol] + H+ [cytosol] + pentadecylic acid [cytosol]
   Genes: BAAT

57. (No4)
   8.4175e-07 prot_Q8N9L9 [extracellular] + pmet_HMR_0214 [cytosol] → CoA [cytosol] + H+ [cytosol] + pentadecylic acid [cytosol]
   Genes: ACOT4

58. (No5)
   8.4175e-07 prot_Q86TX2 [extracellular] + pmet_HMR_0214 [cytosol] → CoA [cytosol] + H+ [cytosol] + pentadecylic acid [cytosol]
   Genes: ACOT1

59. (No6)
   1.5964e-07 prot_Q3I5F7 [extracellular] + pmet_HMR_0214 [cytosol] → CoA [cytosol] + H+ [cytosol] + pentadecylic acid [cytosol]
   Genes: ACOT6

60. (arm)
   H2O + palmitoyl-CoA → pmet_HMR_0223  (cytosol)
   Genes: ACOT7 or ACOT2 or BAAT or ACOT4 or ACOT1 or ACOT6

61. (No1)
   0.0075075 prot_O00154 [extracellular] + pmet_HMR_0223 [cytosol] → CoA [cytosol] + H+ [cytosol] + palmitate [cytosol]
   Genes: ACOT7

62. (No2)
   0.0075075 prot_P49753 [extracellular] + pmet_HMR_0223 [cytosol] → CoA [cytosol] + H+ [cytosol] + palmitate [cytosol]
   Genes: ACOT2

63. (No3)
   0.0075075 prot_Q14032 [extracellular] + pmet_HMR_0223 [cytosol] → CoA [cytosol] + H+ [cytosol] + palmitate [cytosol]
   Genes: BAAT

64. (No4)
   0.0075075 prot_Q8N9L9 [extracellular] + pmet_HMR_0223 [cytosol] → CoA [cytosol] + H+ [cytosol] + palmitate [cytosol]
   Genes: ACOT4

65. (No5)
   0.0075075 prot_Q86TX2 [extracellular] + pmet_HMR_0223 [cytosol] → CoA [cytosol] + H+ [cytosol] + palmitate [cytosol]
   Genes: ACOT1

66. (No6)
   1.6734e-05 prot_Q3I5F7 [extracellular] + pmet_HMR_0223 [cytosol] → CoA [cytosol] + H+ [cytosol] + palmitate [cytosol]
   Genes: ACOT6

67. (arm)
   H2O + palmitoleoyl-CoA → pmet_HMR_0230  (cytosol)
   Genes: ACOT7 or ACOT2 or BAAT or ACOT4 or ACOT1 or ACOT6

68. (No1)
   8.4175e-07 prot_O00154 [extracellular] + pmet_HMR_0230 [cytosol] → CoA [cytosol] + H+ [cytosol] + palmitolate [cytosol]
   Genes: ACOT7

69. (No2)
   8.4175e-07 prot_P49753 [extracellular] + pmet_HMR_0230 [cytosol] → CoA [cytosol] + H+ [cytosol] + palmitolate [cytosol]
   Genes: ACOT2

70. (No3)
   8.4175e-07 prot_Q14032 [extracellular] + pmet_HMR_0230 [cytosol] → CoA [cytosol] + H+ [cytosol] + palmitolate [cytosol]
   Genes: BAAT

71. (No4)
   8.4175e-07 prot_Q8N9L9 [extracellular] + pmet_HMR_0230 [cytosol] → CoA [cytosol] + H+ [cytosol] + palmitolate [cytosol]
   Genes: ACOT4

72. (No5)
   8.4175e-07 prot_Q86TX2 [extracellular] + pmet_HMR_0230 [cytosol] → CoA [cytosol] + H+ [cytosol] + palmitolate [cytosol]
   Genes: ACOT1

73. (No6)
   2.4155e-05 prot_Q3I5F7 [extracellular] + pmet_HMR_0230 [cytosol] → CoA [cytosol] + H+ [cytosol] + palmitolate [cytosol]
   Genes: ACOT6

74. (arm)
   7-hexadecenoyl-CoA + H2O → pmet_HMR_0234  (cytosol)
   Genes: ACOT7 or ACOT2 or BAAT or ACOT4 or ACOT1 or ACOT6

75. (No1)
   8.4175e-07 prot_O00154 [extracellular] + pmet_HMR_0234 [cytosol] → 7-palmitoleic acid [cytosol] + CoA [cytosol] + H+ [cytosol]
   Genes: ACOT7

76. (No2)
   8.4175e-07 prot_P49753 [extracellular] + pmet_HMR_0234 [cytosol] → 7-palmitoleic acid [cytosol] + CoA [cytosol] + H+ [cytosol]
   Genes: ACOT2

77. (No3)
   8.4175e-07 prot_Q14032 [extracellular] + pmet_HMR_0234 [cytosol] → 7-palmitoleic acid [cytosol] + CoA [cytosol] + H+ [cytosol]
   Genes: BAAT

78. (No4)
   8.4175e-07 prot_Q8N9L9 [extracellular] + pmet_HMR_0234 [cytosol] → 7-palmitoleic acid [cytosol] + CoA [cytosol] + H+ [cytosol]
   Genes: ACOT4

79. (No5)
   8.4175e-07 prot_Q86TX2 [extracellular] + pmet_HMR_0234 [cytosol] → 7-palmitoleic acid [cytosol] + CoA [cytosol] + H+ [cytosol]
   Genes: ACOT1

80. (No6)
   1.5964e-07 prot_Q3I5F7 [extracellular] + pmet_HMR_0234 [cytosol] → 7-palmitoleic acid [cytosol] + CoA [cytosol] + H+ [cytosol]
   Genes: ACOT6

81. (arm)
   H2O + heptadecanoyl-CoA → pmet_HMR_0238  (cytosol)
   Genes: ACOT7 or ACOT2 or BAAT or ACOT4 or ACOT1 or ACOT6

82. (No1)
   8.4175e-07 prot_O00154 [extracellular] + pmet_HMR_0238 [cytosol] → CoA [cytosol] + H+ [cytosol] + margaric acid [cytosol]
   Genes: ACOT7

83. (No2)
   8.4175e-07 prot_P49753 [extracellular] + pmet_HMR_0238 [cytosol] → CoA [cytosol] + H+ [cytosol] + margaric acid [cytosol]
   Genes: ACOT2

84. (No3)
   8.4175e-07 prot_Q14032 [extracellular] + pmet_HMR_0238 [cytosol] → CoA [cytosol] + H+ [cytosol] + margaric acid [cytosol]
   Genes: BAAT

85. (No4)
   8.4175e-07 prot_Q8N9L9 [extracellular] + pmet_HMR_0238 [cytosol] → CoA [cytosol] + H+ [cytosol] + margaric acid [cytosol]
   Genes: ACOT4

86. (No5)
   8.4175e-07 prot_Q86TX2 [extracellular] + pmet_HMR_0238 [cytosol] → CoA [cytosol] + H+ [cytosol] + margaric acid [cytosol]
   Genes: ACOT1

87. (No6)
   1.5964e-07 prot_Q3I5F7 [extracellular] + pmet_HMR_0238 [cytosol] → CoA [cytosol] + H+ [cytosol] + margaric acid [cytosol]
   Genes: ACOT6

88. (arm)
   (10Z)-heptadecenoyl-CoA + H2O → pmet_HMR_0242  (cytosol)
   Genes: ACOT7 or ACOT2 or BAAT or ACOT4 or ACOT1 or ACOT6

89. (No1)
   8.4175e-07 prot_O00154 [extracellular] + pmet_HMR_0242 [cytosol] → (10Z)-heptadecenoic acid [cytosol] + CoA [cytosol] + H+ [cytosol]
   Genes: ACOT7

90. (No2)
   8.4175e-07 prot_P49753 [extracellular] + pmet_HMR_0242 [cytosol] → (10Z)-heptadecenoic acid [cytosol] + CoA [cytosol] + H+ [cytosol]
   Genes: ACOT2

91. (No3)
   8.4175e-07 prot_Q14032 [extracellular] + pmet_HMR_0242 [cytosol] → (10Z)-heptadecenoic acid [cytosol] + CoA [cytosol] + H+ [cytosol]
   Genes: BAAT

92. (No4)
   8.4175e-07 prot_Q8N9L9 [extracellular] + pmet_HMR_0242 [cytosol] → (10Z)-heptadecenoic acid [cytosol] + CoA [cytosol] + H+ [cytosol]
   Genes: ACOT4

93. (No5)
   8.4175e-07 prot_Q86TX2 [extracellular] + pmet_HMR_0242 [cytosol] → (10Z)-heptadecenoic acid [cytosol] + CoA [cytosol] + H+ [cytosol]
   Genes: ACOT1

94. (No6)
   1.5964e-07 prot_Q3I5F7 [extracellular] + pmet_HMR_0242 [cytosol] → (10Z)-heptadecenoic acid [cytosol] + CoA [cytosol] + H+ [cytosol]
   Genes: ACOT6

95. (arm)
   9-heptadecenoyl-CoA + H2O → pmet_HMR_0246  (cytosol)
   Genes: ACOT7 or ACOT2 or BAAT or ACOT4 or ACOT1 or ACOT6

96. (No1)
   8.4175e-07 prot_O00154 [extracellular] + pmet_HMR_0246 [cytosol] → 9-heptadecylenic acid [cytosol] + CoA [cytosol] + H+ [cytosol]
   Genes: ACOT7

97. (No2)
   8.4175e-07 prot_P49753 [extracellular] + pmet_HMR_0246 [cytosol] → 9-heptadecylenic acid [cytosol] + CoA [cytosol] + H+ [cytosol]
   Genes: ACOT2

98. (No3)
   8.4175e-07 prot_Q14032 [extracellular] + pmet_HMR_0246 [cytosol] → 9-heptadecylenic acid [cytosol] + CoA [cytosol] + H+ [cytosol]
   Genes: BAAT

99. (No4)
   8.4175e-07 prot_Q8N9L9 [extracellular] + pmet_HMR_0246 [cytosol] → 9-heptadecylenic acid [cytosol] + CoA [cytosol] + H+ [cytosol]
   Genes: ACOT4

100. (No5)
   8.4175e-07 prot_Q86TX2 [extracellular] + pmet_HMR_0246 [cytosol] → 9-heptadecylenic acid [cytosol] + CoA [cytosol] + H+ [cytosol]
   Genes: ACOT1

101. (No6)
   1.5964e-07 prot_Q3I5F7 [extracellular] + pmet_HMR_0246 [cytosol] → 9-heptadecylenic acid [cytosol] + CoA [cytosol] + H+ [cytosol]
   Genes: ACOT6

102. (arm)
   H2O + stearoyl-CoA → pmet_HMR_0250  (cytosol)
   Genes: ACOT7 or ACOT2 or BAAT or ACOT4 or ACOT1 or ACOT6

103. (No1)
   0.01462 prot_O00154 [extracellular] + pmet_HMR_0250 [cytosol] → CoA [cytosol] + H+ [cytosol] + stearate [cytosol]
   Genes: ACOT7

104. (No2)
   0.01462 prot_P49753 [extracellular] + pmet_HMR_0250 [cytosol] → CoA [cytosol] + H+ [cytosol] + stearate [cytosol]
   Genes: ACOT2

105. (No3)
   0.01462 prot_Q14032 [extracellular] + pmet_HMR_0250 [cytosol] → CoA [cytosol] + H+ [cytosol] + stearate [cytosol]
   Genes: BAAT

106. (No4)
   0.01462 prot_Q8N9L9 [extracellular] + pmet_HMR_0250 [cytosol] → CoA [cytosol] + H+ [cytosol] + stearate [cytosol]
   Genes: ACOT4

107. (No5)
   0.01462 prot_Q86TX2 [extracellular] + pmet_HMR_0250 [cytosol] → CoA [cytosol] + H+ [cytosol] + stearate [cytosol]
   Genes: ACOT1

108. (No6)
   0.00023148 prot_Q3I5F7 [extracellular] + pmet_HMR_0250 [cytosol] → CoA [cytosol] + H+ [cytosol] + stearate [cytosol]
   Genes: ACOT6

109. (arm)
   (13Z)-octadecenoyl-CoA + H2O → pmet_HMR_0256  (cytosol)
   Genes: ACOT7 or ACOT2 or BAAT or ACOT4 or ACOT1 or ACOT6

110. (No1)
   8.4175e-07 prot_O00154 [extracellular] + pmet_HMR_0256 [cytosol] → (13Z)-octadecenoic acid [cytosol] + CoA [cytosol] + H+ [cytosol]
   Genes: ACOT7

111. (No2)
   8.4175e-07 prot_P49753 [extracellular] + pmet_HMR_0256 [cytosol] → (13Z)-octadecenoic acid [cytosol] + CoA [cytosol] + H+ [cytosol]
   Genes: ACOT2

112. (No3)
   8.4175e-07 prot_Q14032 [extracellular] + pmet_HMR_0256 [cytosol] → (13Z)-octadecenoic acid [cytosol] + CoA [cytosol] + H+ [cytosol]
   Genes: BAAT

113. (No4)
   8.4175e-07 prot_Q8N9L9 [extracellular] + pmet_HMR_0256 [cytosol] → (13Z)-octadecenoic acid [cytosol] + CoA [cytosol] + H+ [cytosol]
   Genes: ACOT4

114. (No5)
   8.4175e-07 prot_Q86TX2 [extracellular] + pmet_HMR_0256 [cytosol] → (13Z)-octadecenoic acid [cytosol] + CoA [cytosol] + H+ [cytosol]
   Genes: ACOT1

115. (No6)
   1.5964e-07 prot_Q3I5F7 [extracellular] + pmet_HMR_0256 [cytosol] → (13Z)-octadecenoic acid [cytosol] + CoA [cytosol] + H+ [cytosol]
   Genes: ACOT6

116. (arm)
   cis-vaccenoyl-CoA + H2O → pmet_HMR_0260  (cytosol)
   Genes: ACOT7 or ACOT2 or BAAT or ACOT4 or ACOT1 or ACOT6

117. (No1)
   8.4175e-07 prot_O00154 [extracellular] + pmet_HMR_0260 [cytosol] → cis-vaccenic acid [cytosol] + CoA [cytosol] + H+ [cytosol]
   Genes: ACOT7

118. (No2)
   8.4175e-07 prot_P49753 [extracellular] + pmet_HMR_0260 [cytosol] → cis-vaccenic acid [cytosol] + CoA [cytosol] + H+ [cytosol]
   Genes: ACOT2

119. (No3)
   8.4175e-07 prot_Q14032 [extracellular] + pmet_HMR_0260 [cytosol] → cis-vaccenic acid [cytosol] + CoA [cytosol] + H+ [cytosol]
   Genes: BAAT

120. (No4)
   8.4175e-07 prot_Q8N9L9 [extracellular] + pmet_HMR_0260 [cytosol] → cis-vaccenic acid [cytosol] + CoA [cytosol] + H+ [cytosol]
   Genes: ACOT4

121. (No5)
   8.4175e-07 prot_Q86TX2 [extracellular] + pmet_HMR_0260 [cytosol] → cis-vaccenic acid [cytosol] + CoA [cytosol] + H+ [cytosol]
   Genes: ACOT1

122. (No6)
   1.5964e-07 prot_Q3I5F7 [extracellular] + pmet_HMR_0260 [cytosol] → cis-vaccenic acid [cytosol] + CoA [cytosol] + H+ [cytosol]
   Genes: ACOT6

123. (arm)
   H2O + oleoyl-CoA → pmet_HMR_0264  (cytosol)
   Genes: ACOT7 or ACOT2 or BAAT or ACOT4 or ACOT1 or ACOT6

124. (No1)
   8.4175e-07 prot_O00154 [extracellular] + pmet_HMR_0264 [cytosol] → CoA [cytosol] + H+ [cytosol] + oleate [cytosol]
   Genes: ACOT7

125. (No2)
   8.4175e-07 prot_P49753 [extracellular] + pmet_HMR_0264 [cytosol] → CoA [cytosol] + H+ [cytosol] + oleate [cytosol]
   Genes: ACOT2

126. (No3)
   8.4175e-07 prot_Q14032 [extracellular] + pmet_HMR_0264 [cytosol] → CoA [cytosol] + H+ [cytosol] + oleate [cytosol]
   Genes: BAAT

127. (No4)
   8.4175e-07 prot_Q8N9L9 [extracellular] + pmet_HMR_0264 [cytosol] → CoA [cytosol] + H+ [cytosol] + oleate [cytosol]
   Genes: ACOT4

128. (No5)
   8.4175e-07 prot_Q86TX2 [extracellular] + pmet_HMR_0264 [cytosol] → CoA [cytosol] + H+ [cytosol] + oleate [cytosol]
   Genes: ACOT1

129. (No6)
   0.025253 prot_Q3I5F7 [extracellular] + pmet_HMR_0264 [cytosol] → CoA [cytosol] + H+ [cytosol] + oleate [cytosol]
   Genes: ACOT6

130. (arm)
   (9E)-octadecenoyl-CoA + H2O → pmet_HMR_0268  (cytosol)
   Genes: ACOT7 or ACOT2 or BAAT or ACOT4 or ACOT1 or ACOT6

131. (No1)
   8.4175e-07 prot_O00154 [extracellular] + pmet_HMR_0268 [cytosol] → CoA [cytosol] + elaidate [cytosol] + H+ [cytosol]
   Genes: ACOT7

132. (No2)
   8.4175e-07 prot_P49753 [extracellular] + pmet_HMR_0268 [cytosol] → CoA [cytosol] + elaidate [cytosol] + H+ [cytosol]
   Genes: ACOT2

133. (No3)
   8.4175e-07 prot_Q14032 [extracellular] + pmet_HMR_0268 [cytosol] → CoA [cytosol] + elaidate [cytosol] + H+ [cytosol]
   Genes: BAAT

134. (No4)
   8.4175e-07 prot_Q8N9L9 [extracellular] + pmet_HMR_0268 [cytosol] → CoA [cytosol] + elaidate [cytosol] + H+ [cytosol]
   Genes: ACOT4

135. (No5)
   8.4175e-07 prot_Q86TX2 [extracellular] + pmet_HMR_0268 [cytosol] → CoA [cytosol] + elaidate [cytosol] + H+ [cytosol]
   Genes: ACOT1

136. (No6)
   1.5964e-07 prot_Q3I5F7 [extracellular] + pmet_HMR_0268 [cytosol] → CoA [cytosol] + elaidate [cytosol] + H+ [cytosol]
   Genes: ACOT6

137. (arm)
   (7Z)-octadecenoyl-CoA + H2O → pmet_HMR_0272  (cytosol)
   Genes: ACOT7 or ACOT2 or BAAT or ACOT4 or ACOT1 or ACOT6

138. (No1)
   8.4175e-07 prot_O00154 [extracellular] + pmet_HMR_0272 [cytosol] → (7Z)-octadecenoic acid [cytosol] + CoA [cytosol] + H+ [cytosol]
   Genes: ACOT7

139. (No2)
   8.4175e-07 prot_P49753 [extracellular] + pmet_HMR_0272 [cytosol] → (7Z)-octadecenoic acid [cytosol] + CoA [cytosol] + H+ [cytosol]
   Genes: ACOT2

140. (No3)
   8.4175e-07 prot_Q14032 [extracellular] + pmet_HMR_0272 [cytosol] → (7Z)-octadecenoic acid [cytosol] + CoA [cytosol] + H+ [cytosol]
   Genes: BAAT

141. (No4)
   8.4175e-07 prot_Q8N9L9 [extracellular] + pmet_HMR_0272 [cytosol] → (7Z)-octadecenoic acid [cytosol] + CoA [cytosol] + H+ [cytosol]
   Genes: ACOT4

142. (No5)
   8.4175e-07 prot_Q86TX2 [extracellular] + pmet_HMR_0272 [cytosol] → (7Z)-octadecenoic acid [cytosol] + CoA [cytosol] + H+ [cytosol]
   Genes: ACOT1

143. (No6)
   1.5964e-07 prot_Q3I5F7 [extracellular] + pmet_HMR_0272 [cytosol] → (7Z)-octadecenoic acid [cytosol] + CoA [cytosol] + H+ [cytosol]
   Genes: ACOT6

144. (arm)
   (6Z,9Z)-octadecadienoyl-CoA + H2O → pmet_HMR_0276  (cytosol)
   Genes: ACOT7 or ACOT2 or BAAT or ACOT4 or ACOT1 or ACOT6

145. (No1)
   8.4175e-07 prot_O00154 [extracellular] + pmet_HMR_0276 [cytosol] → (6Z,9Z)-octadecadienoic acid [cytosol] + CoA [cytosol] + H+ [cytosol]
   Genes: ACOT7

146. (No2)
   8.4175e-07 prot_P49753 [extracellular] + pmet_HMR_0276 [cytosol] → (6Z,9Z)-octadecadienoic acid [cytosol] + CoA [cytosol] + H+ [cytosol]
   Genes: ACOT2

147. (No3)
   8.4175e-07 prot_Q14032 [extracellular] + pmet_HMR_0276 [cytosol] → (6Z,9Z)-octadecadienoic acid [cytosol] + CoA [cytosol] + H+ [cytosol]
   Genes: BAAT

148. (No4)
   8.4175e-07 prot_Q8N9L9 [extracellular] + pmet_HMR_0276 [cytosol] → (6Z,9Z)-octadecadienoic acid [cytosol] + CoA [cytosol] + H+ [cytosol]
   Genes: ACOT4

149. (No5)
   8.4175e-07 prot_Q86TX2 [extracellular] + pmet_HMR_0276 [cytosol] → (6Z,9Z)-octadecadienoic acid [cytosol] + CoA [cytosol] + H+ [cytosol]
   Genes: ACOT1

150. (No6)
   1.5964e-07 prot_Q3I5F7 [extracellular] + pmet_HMR_0276 [cytosol] → (6Z,9Z)-octadecadienoic acid [cytosol] + CoA [cytosol] + H+ [cytosol]
   Genes: ACOT6

151. (arm)
   H2O + nonadecanoyl-CoA → pmet_HMR_0280  (cytosol)
   Genes: ACOT7 or ACOT2 or BAAT or ACOT4 or ACOT1 or ACOT6

152. (No1)
   8.4175e-07 prot_O00154 [extracellular] + pmet_HMR_0280 [cytosol] → CoA [cytosol] + H+ [cytosol] + nonadecylic acid [cytosol]
   Genes: ACOT7

153. (No2)
   8.4175e-07 prot_P49753 [extracellular] + pmet_HMR_0280 [cytosol] → CoA [cytosol] + H+ [cytosol] + nonadecylic acid [cytosol]
   Genes: ACOT2

154. (No3)
   8.4175e-07 prot_Q14032 [extracellular] + pmet_HMR_0280 [cytosol] → CoA [cytosol] + H+ [cytosol] + nonadecylic acid [cytosol]
   Genes: BAAT

155. (No4)
   8.4175e-07 prot_Q8N9L9 [extracellular] + pmet_HMR_0280 [cytosol] → CoA [cytosol] + H+ [cytosol] + nonadecylic acid [cytosol]
   Genes: ACOT4

156. (No5)
   8.4175e-07 prot_Q86TX2 [extracellular] + pmet_HMR_0280 [cytosol] → CoA [cytosol] + H+ [cytosol] + nonadecylic acid [cytosol]
   Genes: ACOT1

157. (No6)
   1.5964e-07 prot_Q3I5F7 [extracellular] + pmet_HMR_0280 [cytosol] → CoA [cytosol] + H+ [cytosol] + nonadecylic acid [cytosol]
   Genes: ACOT6

158. (arm)
   eicosanoyl-CoA + H2O → pmet_HMR_0284  (cytosol)
   Genes: ACOT7 or ACOT2 or BAAT or ACOT4 or ACOT1 or ACOT6

159. (No1)
   8.4175e-07 prot_O00154 [extracellular] + pmet_HMR_0284 [cytosol] → CoA [cytosol] + eicosanoate [cytosol] + H+ [cytosol]
   Genes: ACOT7

160. (No2)
   8.4175e-07 prot_P49753 [extracellular] + pmet_HMR_0284 [cytosol] → CoA [cytosol] + eicosanoate [cytosol] + H+ [cytosol]
   Genes: ACOT2

161. (No3)
   8.4175e-07 prot_Q14032 [extracellular] + pmet_HMR_0284 [cytosol] → CoA [cytosol] + eicosanoate [cytosol] + H+ [cytosol]
   Genes: BAAT

162. (No4)
   8.4175e-07 prot_Q8N9L9 [extracellular] + pmet_HMR_0284 [cytosol] → CoA [cytosol] + eicosanoate [cytosol] + H+ [cytosol]
   Genes: ACOT4

163. (No5)
   8.4175e-07 prot_Q86TX2 [extracellular] + pmet_HMR_0284 [cytosol] → CoA [cytosol] + eicosanoate [cytosol] + H+ [cytosol]
   Genes: ACOT1

164. (No6)
   1.5964e-07 prot_Q3I5F7 [extracellular] + pmet_HMR_0284 [cytosol] → CoA [cytosol] + eicosanoate [cytosol] + H+ [cytosol]
   Genes: ACOT6

165. (arm)
   (13Z)-eicosenoyl-CoA + H2O → pmet_HMR_0290  (cytosol)
   Genes: ACOT7 or ACOT2 or BAAT or ACOT4 or ACOT1 or ACOT6

166. (No1)
   8.4175e-07 prot_O00154 [extracellular] + pmet_HMR_0290 [cytosol] → (13Z)-eicosenoic acid [cytosol] + CoA [cytosol] + H+ [cytosol]
   Genes: ACOT7

167. (No2)
   8.4175e-07 prot_P49753 [extracellular] + pmet_HMR_0290 [cytosol] → (13Z)-eicosenoic acid [cytosol] + CoA [cytosol] + H+ [cytosol]
   Genes: ACOT2

168. (No3)
   8.4175e-07 prot_Q14032 [extracellular] + pmet_HMR_0290 [cytosol] → (13Z)-eicosenoic acid [cytosol] + CoA [cytosol] + H+ [cytosol]
   Genes: BAAT

169. (No4)
   8.4175e-07 prot_Q8N9L9 [extracellular] + pmet_HMR_0290 [cytosol] → (13Z)-eicosenoic acid [cytosol] + CoA [cytosol] + H+ [cytosol]
   Genes: ACOT4

170. (No5)
   8.4175e-07 prot_Q86TX2 [extracellular] + pmet_HMR_0290 [cytosol] → (13Z)-eicosenoic acid [cytosol] + CoA [cytosol] + H+ [cytosol]
   Genes: ACOT1

171. (No6)
   1.5964e-07 prot_Q3I5F7 [extracellular] + pmet_HMR_0290 [cytosol] → (13Z)-eicosenoic acid [cytosol] + CoA [cytosol] + H+ [cytosol]
   Genes: ACOT6

172. (arm)
   (11Z)-eicosenoyl-CoA + H2O → pmet_HMR_0294  (cytosol)
   Genes: ACOT7 or ACOT2 or BAAT or ACOT4 or ACOT1 or ACOT6

173. (No1)
   8.4175e-07 prot_O00154 [extracellular] + pmet_HMR_0294 [cytosol] → cis-gondoic acid [cytosol] + CoA [cytosol] + H+ [cytosol]
   Genes: ACOT7

174. (No2)
   8.4175e-07 prot_P49753 [extracellular] + pmet_HMR_0294 [cytosol] → cis-gondoic acid [cytosol] + CoA [cytosol] + H+ [cytosol]
   Genes: ACOT2

175. (No3)
   8.4175e-07 prot_Q14032 [extracellular] + pmet_HMR_0294 [cytosol] → cis-gondoic acid [cytosol] + CoA [cytosol] + H+ [cytosol]
   Genes: BAAT

176. (No4)
   8.4175e-07 prot_Q8N9L9 [extracellular] + pmet_HMR_0294 [cytosol] → cis-gondoic acid [cytosol] + CoA [cytosol] + H+ [cytosol]
   Genes: ACOT4

177. (No5)
   8.4175e-07 prot_Q86TX2 [extracellular] + pmet_HMR_0294 [cytosol] → cis-gondoic acid [cytosol] + CoA [cytosol] + H+ [cytosol]
   Genes: ACOT1

178. (No6)
   1.5964e-07 prot_Q3I5F7 [extracellular] + pmet_HMR_0294 [cytosol] → cis-gondoic acid [cytosol] + CoA [cytosol] + H+ [cytosol]
   Genes: ACOT6

179. (arm)
   9-eicosenoyl-CoA + H2O → pmet_HMR_0298  (cytosol)
   Genes: ACOT7 or ACOT2 or BAAT or ACOT4 or ACOT1 or ACOT6

180. (No1)
   8.4175e-07 prot_O00154 [extracellular] + pmet_HMR_0298 [cytosol] → 9-eicosenoic acid [cytosol] + CoA [cytosol] + H+ [cytosol]
   Genes: ACOT7

181. (No2)
   8.4175e-07 prot_P49753 [extracellular] + pmet_HMR_0298 [cytosol] → 9-eicosenoic acid [cytosol] + CoA [cytosol] + H+ [cytosol]
   Genes: ACOT2

182. (No3)
   8.4175e-07 prot_Q14032 [extracellular] + pmet_HMR_0298 [cytosol] → 9-eicosenoic acid [cytosol] + CoA [cytosol] + H+ [cytosol]
   Genes: BAAT

183. (No4)
   8.4175e-07 prot_Q8N9L9 [extracellular] + pmet_HMR_0298 [cytosol] → 9-eicosenoic acid [cytosol] + CoA [cytosol] + H+ [cytosol]
   Genes: ACOT4

184. (No5)
   8.4175e-07 prot_Q86TX2 [extracellular] + pmet_HMR_0298 [cytosol] → 9-eicosenoic acid [cytosol] + CoA [cytosol] + H+ [cytosol]
   Genes: ACOT1

185. (No6)
   1.5964e-07 prot_Q3I5F7 [extracellular] + pmet_HMR_0298 [cytosol] → 9-eicosenoic acid [cytosol] + CoA [cytosol] + H+ [cytosol]
   Genes: ACOT6

186. (arm)
   (8Z,11Z)-eicosadienoyl-CoA + H2O → pmet_HMR_0302  (cytosol)
   Genes: ACOT7 or ACOT2 or BAAT or ACOT4 or ACOT1 or ACOT6

187. (No1)
   8.4175e-07 prot_O00154 [extracellular] + pmet_HMR_0302 [cytosol] → 8,11-eicosadienoic acid [cytosol] + CoA [cytosol] + H+ [cytosol]
   Genes: ACOT7

188. (No2)
   8.4175e-07 prot_P49753 [extracellular] + pmet_HMR_0302 [cytosol] → 8,11-eicosadienoic acid [cytosol] + CoA [cytosol] + H+ [cytosol]
   Genes: ACOT2

189. (No3)
   8.4175e-07 prot_Q14032 [extracellular] + pmet_HMR_0302 [cytosol] → 8,11-eicosadienoic acid [cytosol] + CoA [cytosol] + H+ [cytosol]
   Genes: BAAT

190. (No4)
   8.4175e-07 prot_Q8N9L9 [extracellular] + pmet_HMR_0302 [cytosol] → 8,11-eicosadienoic acid [cytosol] + CoA [cytosol] + H+ [cytosol]
   Genes: ACOT4

191. (No5)
   8.4175e-07 prot_Q86TX2 [extracellular] + pmet_HMR_0302 [cytosol] → 8,11-eicosadienoic acid [cytosol] + CoA [cytosol] + H+ [cytosol]
   Genes: ACOT1

192. (No6)
   1.5964e-07 prot_Q3I5F7 [extracellular] + pmet_HMR_0302 [cytosol] → 8,11-eicosadienoic acid [cytosol] + CoA [cytosol] + H+ [cytosol]
   Genes: ACOT6

193. (arm)
   (5Z,8Z,11Z)-eicosatrienoyl-CoA + H2O → pmet_HMR_0306  (cytosol)
   Genes: ACOT7 or ACOT2 or BAAT or ACOT4 or ACOT1 or ACOT6

194. (No1)
   8.4175e-07 prot_O00154 [extracellular] + pmet_HMR_0306 [cytosol] → CoA [cytosol] + H+ [cytosol] + mead acid [cytosol]
   Genes: ACOT7

195. (No2)
   8.4175e-07 prot_P49753 [extracellular] + pmet_HMR_0306 [cytosol] → CoA [cytosol] + H+ [cytosol] + mead acid [cytosol]
   Genes: ACOT2

196. (No3)
   8.4175e-07 prot_Q14032 [extracellular] + pmet_HMR_0306 [cytosol] → CoA [cytosol] + H+ [cytosol] + mead acid [cytosol]
   Genes: BAAT

197. (No4)
   8.4175e-07 prot_Q8N9L9 [extracellular] + pmet_HMR_0306 [cytosol] → CoA [cytosol] + H+ [cytosol] + mead acid [cytosol]
   Genes: ACOT4

198. (No5)
   8.4175e-07 prot_Q86TX2 [extracellular] + pmet_HMR_0306 [cytosol] → CoA [cytosol] + H+ [cytosol] + mead acid [cytosol]
   Genes: ACOT1

199. (No6)
   1.5964e-07 prot_Q3I5F7 [extracellular] + pmet_HMR_0306 [cytosol] → CoA [cytosol] + H+ [cytosol] + mead acid [cytosol]
   Genes: ACOT6

200. (arm)
   H2O + heneicosanoyl-CoA → pmet_HMR_0310  (cytosol)
   Genes: ACOT7 or ACOT2 or BAAT or ACOT4 or ACOT1 or ACOT6

201. (No1)
   8.4175e-07 prot_O00154 [extracellular] + pmet_HMR_0310 [cytosol] → CoA [cytosol] + H+ [cytosol] + henicosanoic acid [cytosol]
   Genes: ACOT7

202. (No2)
   8.4175e-07 prot_P49753 [extracellular] + pmet_HMR_0310 [cytosol] → CoA [cytosol] + H+ [cytosol] + henicosanoic acid [cytosol]
   Genes: ACOT2

203. (No3)
   8.4175e-07 prot_Q14032 [extracellular] + pmet_HMR_0310 [cytosol] → CoA [cytosol] + H+ [cytosol] + henicosanoic acid [cytosol]
   Genes: BAAT

204. (No4)
   8.4175e-07 prot_Q8N9L9 [extracellular] + pmet_HMR_0310 [cytosol] → CoA [cytosol] + H+ [cytosol] + henicosanoic acid [cytosol]
   Genes: ACOT4

205. (No5)
   8.4175e-07 prot_Q86TX2 [extracellular] + pmet_HMR_0310 [cytosol] → CoA [cytosol] + H+ [cytosol] + henicosanoic acid [cytosol]
   Genes: ACOT1

206. (No6)
   1.5964e-07 prot_Q3I5F7 [extracellular] + pmet_HMR_0310 [cytosol] → CoA [cytosol] + H+ [cytosol] + henicosanoic acid [cytosol]
   Genes: ACOT6

207. (arm)
   docosanoyl-CoA + H2O → pmet_HMR_0314  (cytosol)
   Genes: ACOT7 or ACOT2 or BAAT or ACOT4 or ACOT1 or ACOT6

208. (No1)
   8.4175e-07 prot_O00154 [extracellular] + pmet_HMR_0314 [cytosol] → behenic acid [cytosol] + CoA [cytosol] + H+ [cytosol]
   Genes: ACOT7

209. (No2)
   8.4175e-07 prot_P49753 [extracellular] + pmet_HMR_0314 [cytosol] → behenic acid [cytosol] + CoA [cytosol] + H+ [cytosol]
   Genes: ACOT2

210. (No3)
   8.4175e-07 prot_Q14032 [extracellular] + pmet_HMR_0314 [cytosol] → behenic acid [cytosol] + CoA [cytosol] + H+ [cytosol]
   Genes: BAAT

211. (No4)
   8.4175e-07 prot_Q8N9L9 [extracellular] + pmet_HMR_0314 [cytosol] → behenic acid [cytosol] + CoA [cytosol] + H+ [cytosol]
   Genes: ACOT4

212. (No5)
   8.4175e-07 prot_Q86TX2 [extracellular] + pmet_HMR_0314 [cytosol] → behenic acid [cytosol] + CoA [cytosol] + H+ [cytosol]
   Genes: ACOT1

213. (No6)
   1.5964e-07 prot_Q3I5F7 [extracellular] + pmet_HMR_0314 [cytosol] → behenic acid [cytosol] + CoA [cytosol] + H+ [cytosol]
   Genes: ACOT6

214. (arm)
   (13Z)-docosenoyl-CoA + H2O → pmet_HMR_0320  (cytosol)
   Genes: ACOT7 or ACOT2 or BAAT or ACOT4 or ACOT1 or ACOT6

215. (No1)
   8.4175e-07 prot_O00154 [extracellular] + pmet_HMR_0320 [cytosol] → cis-erucic acid [cytosol] + CoA [cytosol] + H+ [cytosol]
   Genes: ACOT7

216. (No2)
   8.4175e-07 prot_P49753 [extracellular] + pmet_HMR_0320 [cytosol] → cis-erucic acid [cytosol] + CoA [cytosol] + H+ [cytosol]
   Genes: ACOT2

217. (No3)
   8.4175e-07 prot_Q14032 [extracellular] + pmet_HMR_0320 [cytosol] → cis-erucic acid [cytosol] + CoA [cytosol] + H+ [cytosol]
   Genes: BAAT

218. (No4)
   8.4175e-07 prot_Q8N9L9 [extracellular] + pmet_HMR_0320 [cytosol] → cis-erucic acid [cytosol] + CoA [cytosol] + H+ [cytosol]
   Genes: ACOT4

219. (No5)
   8.4175e-07 prot_Q86TX2 [extracellular] + pmet_HMR_0320 [cytosol] → cis-erucic acid [cytosol] + CoA [cytosol] + H+ [cytosol]
   Genes: ACOT1

220. (No6)
   1.5964e-07 prot_Q3I5F7 [extracellular] + pmet_HMR_0320 [cytosol] → cis-erucic acid [cytosol] + CoA [cytosol] + H+ [cytosol]
   Genes: ACOT6